Beta oxidation of even-chain fatty acids (peroxisomal) in Homo sapiens
Subsystem of ecModel_batch (SysBioChalmers/EnzymeConstrained_humanModels), a genome-scale metabolic model of Homo sapiens. It holds 73 reactions and 9 genes.

1. HMR 3053 (HMR_3053)
   12,15,18,21-tetracosatetraenoyl-CoA + 11 CoA + 11 H2O + 11 NAD+ + 7 O2 => 12 acetyl-CoA + 11 H+ + 7 H2O2 + 11 NADH  (peroxisome)

2. HMR 3055 (HMR_3055)
   (9Z,12Z,15Z,18Z)-tetracosatetraenoyl-CoA + 11 CoA + 11 H2O + 11 NAD+ + 11 O2 => 12 acetyl-CoA + 3 H+ + 11 H2O2 + 11 NADH  (peroxisome)

3. (arm) (arm_HMR_3057)
   hexacosanoyl-CoA + O2 => pmet_HMR_3057  (peroxisome)
   Genes: ACOX3 or ACOX1

4. (No1) (HMR_3057No1)
   12.8601 prot_O15254 [extracellular] + pmet_HMR_3057 [peroxisome] => (2E)-hexacosenoyl-CoA [peroxisome] + H2O2 [peroxisome]
   Genes: ACOX3

5. (No1) (HMR_3058No1)
   (2E)-hexacosenoyl-CoA [peroxisome] + H2O [peroxisome] + 1.5288e-07 prot_P40939 [extracellular] + 1.5288e-07 prot_Q08426 [extracellular] + 1.5288e-07 prot_O75521 [extracellular] + 1.5288e-07 prot_P42126 [extracellular] => 3-hydroxyhexacosanoyl-CoA [peroxisome]
   Genes: HADHA and EHHADH and ECI1 and ECI2

6. (No1) (HMR_3059No1)
   3-hydroxyhexacosanoyl-CoA [peroxisome] + NAD+ [peroxisome] + 1.5288e-07 prot_Q08426 [extracellular] + 1.5288e-07 prot_P09110 [extracellular] + 1.5288e-07 prot_P51659 [extracellular] => 3-oxohexacosanoyl-CoA [peroxisome] + H+ [peroxisome] + NADH [peroxisome]
   Genes: ACAA1 and EHHADH and HSD17B4

7. (No1) (HMR_3060No1)
   3-oxohexacosanoyl-CoA [peroxisome] + CoA [peroxisome] + 1.8769e-05 prot_P09110 [extracellular] + 1.8769e-05 prot_Q9ULV0 [extracellular] => acetyl-CoA [peroxisome] + tetracosanoyl-CoA [peroxisome]
   Genes: ACAA1 and MYO5B

8. (arm) (arm_HMR_3062)
   O2 + tetracosanoyl-CoA => pmet_HMR_3062  (peroxisome)
   Genes: ACOX3 or ACOX1

9. (No1) (HMR_3062No1)
   12.8601 prot_O15254 [extracellular] + pmet_HMR_3062 [peroxisome] => (2E)-tetracosenoyl-CoA [peroxisome] + H2O2 [peroxisome]
   Genes: ACOX3

10. (No1) (HMR_3063No1)
   (2E)-tetracosenoyl-CoA [peroxisome] + H2O [peroxisome] + 1.5288e-07 prot_P40939 [extracellular] + 1.5288e-07 prot_Q08426 [extracellular] + 1.5288e-07 prot_O75521 [extracellular] + 1.5288e-07 prot_P42126 [extracellular] => 3-hydroxytetracosanoyl-CoA [peroxisome]
   Genes: HADHA and EHHADH and ECI1 and ECI2

11. (No1) (HMR_3064No1)
   3-hydroxytetracosanoyl-CoA [peroxisome] + NAD+ [peroxisome] + 1.5288e-07 prot_Q08426 [extracellular] + 1.5288e-07 prot_P09110 [extracellular] + 1.5288e-07 prot_P51659 [extracellular] => 3-oxotetracosanoyl-CoA [peroxisome] + H+ [peroxisome] + NADH [peroxisome]
   Genes: ACAA1 and EHHADH and HSD17B4

12. (No1) (HMR_3065No1)
   3-oxotetracosanoyl-CoA [peroxisome] + CoA [peroxisome] + 1.8769e-05 prot_P09110 [extracellular] + 1.8769e-05 prot_Q9ULV0 [extracellular] => acetyl-CoA [peroxisome] + docosanoyl-CoA [peroxisome]
   Genes: ACAA1 and MYO5B

13. (arm) (arm_HMR_3066)
   docosanoyl-CoA + O2 => pmet_HMR_3066  (peroxisome)
   Genes: ACOX3 or ACOX1

14. (No1) (HMR_3066No1)
   12.8601 prot_O15254 [extracellular] + pmet_HMR_3066 [peroxisome] => (2E)-docosenoyl-CoA [peroxisome] + H2O2 [peroxisome]
   Genes: ACOX3

15. (No1) (HMR_3067No1)
   (2E)-docosenoyl-CoA [peroxisome] + H2O [peroxisome] + 1.5288e-07 prot_P40939 [extracellular] + 1.5288e-07 prot_Q08426 [extracellular] + 1.5288e-07 prot_O75521 [extracellular] + 1.5288e-07 prot_P42126 [extracellular] => 3-hydroxydocosanoyl-CoA [peroxisome]
   Genes: HADHA and EHHADH and ECI1 and ECI2

16. (No1) (HMR_3068No1)
   3-hydroxydocosanoyl-CoA [peroxisome] + NAD+ [peroxisome] + 1.5288e-07 prot_Q08426 [extracellular] + 1.5288e-07 prot_P09110 [extracellular] + 1.5288e-07 prot_P51659 [extracellular] => 3-oxodocosanoyl-CoA [peroxisome] + H+ [peroxisome] + NADH [peroxisome]
   Genes: ACAA1 and EHHADH and HSD17B4

17. (No1) (HMR_3069No1)
   3-oxodocosanoyl-CoA [peroxisome] + CoA [peroxisome] + 1.8769e-05 prot_P09110 [extracellular] + 1.8769e-05 prot_Q9ULV0 [extracellular] => acetyl-CoA [peroxisome] + eicosanoyl-CoA [peroxisome]
   Genes: ACAA1 and MYO5B

18. (arm) (arm_HMR_3070)
   eicosanoyl-CoA + O2 => pmet_HMR_3070  (peroxisome)
   Genes: ACOX3 or ACOX1

19. (No1) (HMR_3070No1)
   12.8601 prot_O15254 [extracellular] + pmet_HMR_3070 [peroxisome] => (2E)-eicosenoyl-CoA [peroxisome] + H2O2 [peroxisome]
   Genes: ACOX3

20. (No1) (HMR_3071No1)
   (2E)-eicosenoyl-CoA [peroxisome] + H2O [peroxisome] + 1.5288e-07 prot_P40939 [extracellular] + 1.5288e-07 prot_Q08426 [extracellular] + 1.5288e-07 prot_O75521 [extracellular] + 1.5288e-07 prot_P42126 [extracellular] => 3-hydroxyeicosanoyl-CoA [peroxisome]
   Genes: HADHA and EHHADH and ECI1 and ECI2

21. (No1) (HMR_3072No1)
   3-hydroxyeicosanoyl-CoA [peroxisome] + NAD+ [peroxisome] + 1.5288e-07 prot_Q08426 [extracellular] + 1.5288e-07 prot_P09110 [extracellular] + 1.5288e-07 prot_P51659 [extracellular] => 3-oxoeicosanoyl-CoA [peroxisome] + H+ [peroxisome] + NADH [peroxisome]
   Genes: ACAA1 and EHHADH and HSD17B4

22. (No1) (HMR_3073No1)
   3-oxoeicosanoyl-CoA [peroxisome] + CoA [peroxisome] + 1.8769e-05 prot_P09110 [extracellular] + 1.8769e-05 prot_Q9ULV0 [extracellular] => acetyl-CoA [peroxisome] + stearoyl-CoA [peroxisome]
   Genes: ACAA1 and MYO5B

23. (arm) (arm_HMR_3074)
   O2 + stearoyl-CoA => pmet_HMR_3074  (peroxisome)
   Genes: ACOX3 or ACOX1

24. (No1) (HMR_3074No1)
   12.8601 prot_O15254 [extracellular] + pmet_HMR_3074 [peroxisome] => (2E)-octadecenoyl-CoA [peroxisome] + H2O2 [peroxisome]
   Genes: ACOX3

25. (No1) (HMR_3075No1)
   (2E)-octadecenoyl-CoA [peroxisome] + H2O [peroxisome] + 1.5288e-07 prot_P40939 [extracellular] + 1.5288e-07 prot_Q08426 [extracellular] + 1.5288e-07 prot_O75521 [extracellular] + 1.5288e-07 prot_P42126 [extracellular] => 3-hydroxyoctadecanoyl-CoA [peroxisome]
   Genes: HADHA and EHHADH and ECI1 and ECI2

26. (No1) (HMR_3076No1)
   3-hydroxyoctadecanoyl-CoA [peroxisome] + NAD+ [peroxisome] + 1.5288e-07 prot_Q08426 [extracellular] + 1.5288e-07 prot_P09110 [extracellular] + 1.5288e-07 prot_P51659 [extracellular] => 3-oxooctadecanoyl-CoA [peroxisome] + H+ [peroxisome] + NADH [peroxisome]
   Genes: ACAA1 and EHHADH and HSD17B4

27. (No1) (HMR_3077No1)
   3-oxooctadecanoyl-CoA [peroxisome] + CoA [peroxisome] + 1.8769e-05 prot_P09110 [extracellular] + 1.8769e-05 prot_Q9ULV0 [extracellular] => acetyl-CoA [peroxisome] + palmitoyl-CoA [peroxisome]
   Genes: ACAA1 and MYO5B

28. (arm) (arm_HMR_3078)
   O2 + palmitoyl-CoA => pmet_HMR_3078  (peroxisome)
   Genes: ACOX3 or ACOX1

29. (No1) (HMR_3078No1)
   3.5613e-06 prot_O15254 [extracellular] + pmet_HMR_3078 [peroxisome] => (2E)-hexadecenoyl-CoA [peroxisome] + H2O2 [peroxisome]
   Genes: ACOX3

30. (No1) (HMR_3079No1)
   (2E)-hexadecenoyl-CoA [peroxisome] + H2O [peroxisome] + 1.5288e-07 prot_P40939 [extracellular] + 1.5288e-07 prot_Q08426 [extracellular] + 1.5288e-07 prot_O75521 [extracellular] + 1.5288e-07 prot_P42126 [extracellular] => (S)-3-hydroxyhexadecanoyl-CoA [peroxisome]
   Genes: HADHA and EHHADH and ECI1 and ECI2

31. (No1) (HMR_3080No1)
   (S)-3-hydroxyhexadecanoyl-CoA [peroxisome] + NAD+ [peroxisome] + 1.5288e-07 prot_Q08426 [extracellular] + 1.5288e-07 prot_P09110 [extracellular] + 1.5288e-07 prot_P51659 [extracellular] => 3-oxopalmitoyl-CoA [peroxisome] + H+ [peroxisome] + NADH [peroxisome]
   Genes: ACAA1 and EHHADH and HSD17B4

32. (No1) (HMR_3081No1)
   3-oxopalmitoyl-CoA [peroxisome] + CoA [peroxisome] + 1.8769e-05 prot_P09110 [extracellular] + 1.8769e-05 prot_Q9ULV0 [extracellular] => acetyl-CoA [peroxisome] + myristoyl-CoA [peroxisome]
   Genes: ACAA1 and MYO5B

33. (arm) (arm_HMR_3082)
   myristoyl-CoA + O2 => pmet_HMR_3082  (peroxisome)
   Genes: ACOX3 or ACOX1

34. (No1) (HMR_3082No1)
   12.8601 prot_O15254 [extracellular] + pmet_HMR_3082 [peroxisome] => (2E)-tetradecenoyl-CoA [peroxisome] + H2O2 [peroxisome]
   Genes: ACOX3

35. (No1) (HMR_3083No1)
   (2E)-tetradecenoyl-CoA [peroxisome] + H2O [peroxisome] + 1.5288e-07 prot_P40939 [extracellular] + 1.5288e-07 prot_Q08426 [extracellular] + 1.5288e-07 prot_O75521 [extracellular] + 1.5288e-07 prot_P42126 [extracellular] => (S)-3-hydroxytetradecanoyl-CoA [peroxisome]
   Genes: HADHA and EHHADH and ECI1 and ECI2

36. (No1) (HMR_3084No1)
   (S)-3-hydroxytetradecanoyl-CoA [peroxisome] + NAD+ [peroxisome] + 1.5288e-07 prot_Q08426 [extracellular] + 1.5288e-07 prot_P09110 [extracellular] + 1.5288e-07 prot_P51659 [extracellular] => 3-oxotetradecanoyl-CoA [peroxisome] + H+ [peroxisome] + NADH [peroxisome]
   Genes: ACAA1 and EHHADH and HSD17B4

37. (No1) (HMR_3085No1)
   3-oxotetradecanoyl-CoA [peroxisome] + CoA [peroxisome] + 1.8769e-05 prot_P09110 [extracellular] + 1.8769e-05 prot_Q9ULV0 [extracellular] => acetyl-CoA [peroxisome] + lauroyl-CoA [peroxisome]
   Genes: ACAA1 and MYO5B

38. (arm) (arm_HMR_3086)
   lauroyl-CoA + O2 => pmet_HMR_3086  (peroxisome)
   Genes: ACOX3 or ACOX1

39. (No1) (HMR_3086No1)
   12.8601 prot_O15254 [extracellular] + pmet_HMR_3086 [peroxisome] => (2E)-dodecenoyl-CoA [peroxisome] + H2O2 [peroxisome]
   Genes: ACOX3

40. (No1) (HMR_3087No1)
   (2E)-dodecenoyl-CoA [peroxisome] + H2O [peroxisome] + 1.5288e-07 prot_P40939 [extracellular] + 1.5288e-07 prot_Q08426 [extracellular] + 1.5288e-07 prot_O75521 [extracellular] + 1.5288e-07 prot_P42126 [extracellular] => (S)-3-hydroxydodecanoyl-CoA [peroxisome]
   Genes: HADHA and EHHADH and ECI1 and ECI2

41. (No1) (HMR_3088No1)
   (S)-3-hydroxydodecanoyl-CoA [peroxisome] + NAD+ [peroxisome] + 1.5288e-07 prot_Q08426 [extracellular] + 1.5288e-07 prot_P09110 [extracellular] + 1.5288e-07 prot_P51659 [extracellular] => 3-oxododecanoyl-CoA [peroxisome] + H+ [peroxisome] + NADH [peroxisome]
   Genes: ACAA1 and EHHADH and HSD17B4

42. (No1) (HMR_3089No1)
   3-oxododecanoyl-CoA [peroxisome] + CoA [peroxisome] + 1.8769e-05 prot_P09110 [extracellular] + 1.8769e-05 prot_Q9ULV0 [extracellular] => acetyl-CoA [peroxisome] + decanoyl-CoA [peroxisome]
   Genes: ACAA1 and MYO5B

43. (arm) (arm_HMR_3090)
   decanoyl-CoA + O2 => pmet_HMR_3090  (peroxisome)
   Genes: ACOX3 or ACOX1

44. (No1) (HMR_3090No1)
   0.00018155 prot_O15254 [extracellular] + pmet_HMR_3090 [peroxisome] => (2E)-decenoyl-CoA [peroxisome] + H2O2 [peroxisome]
   Genes: ACOX3

45. (No1) (HMR_3091No1)
   (2E)-decenoyl-CoA [peroxisome] + H2O [peroxisome] + 1.5288e-07 prot_P40939 [extracellular] + 1.5288e-07 prot_Q08426 [extracellular] + 1.5288e-07 prot_O75521 [extracellular] + 1.5288e-07 prot_P42126 [extracellular] => (S)-hydroxydecanoyl-CoA [peroxisome]
   Genes: HADHA and EHHADH and ECI1 and ECI2

46. (No1) (HMR_3092No1)
   (S)-hydroxydecanoyl-CoA [peroxisome] + NAD+ [peroxisome] + 1.5288e-07 prot_Q08426 [extracellular] + 1.5288e-07 prot_P09110 [extracellular] + 1.5288e-07 prot_P51659 [extracellular] => 3-oxodecanoyl-CoA [peroxisome] + H+ [peroxisome] + NADH [peroxisome]
   Genes: ACAA1 and EHHADH and HSD17B4

47. (No1) (HMR_3093No1)
   3-oxodecanoyl-CoA [peroxisome] + CoA [peroxisome] + 1.8769e-05 prot_P09110 [extracellular] + 1.8769e-05 prot_Q9ULV0 [extracellular] => acetyl-CoA [peroxisome] + octanoyl-CoA [peroxisome]
   Genes: ACAA1 and MYO5B

48. (arm) (arm_HMR_3094)
   O2 + octanoyl-CoA => pmet_HMR_3094  (peroxisome)
   Genes: ACOX3 or ACOX1

49. (No1) (HMR_3094No1)
   8.0051e-05 prot_O15254 [extracellular] + pmet_HMR_3094 [peroxisome] => (2E)-octenoyl-CoA [peroxisome] + H2O2 [peroxisome]
   Genes: ACOX3

50. (No1) (HMR_3095No1)
   (2E)-octenoyl-CoA [peroxisome] + H2O [peroxisome] + 1.5288e-07 prot_P40939 [extracellular] + 1.5288e-07 prot_Q08426 [extracellular] + 1.5288e-07 prot_O75521 [extracellular] + 1.5288e-07 prot_P42126 [extracellular] => (S)-hydroxyoctanoyl-CoA [peroxisome]
   Genes: HADHA and EHHADH and ECI1 and ECI2

51. (No1) (HMR_3096No1)
   (S)-hydroxyoctanoyl-CoA [peroxisome] + NAD+ [peroxisome] + 1.5288e-07 prot_Q08426 [extracellular] + 1.5288e-07 prot_P09110 [extracellular] + 1.5288e-07 prot_P51659 [extracellular] => 3-oxooctanoyl-CoA [peroxisome] + H+ [peroxisome] + NADH [peroxisome]
   Genes: ACAA1 and EHHADH and HSD17B4

52. (No1) (HMR_3097No1)
   3-oxooctanoyl-CoA [peroxisome] + CoA [peroxisome] + 1.8769e-05 prot_P09110 [extracellular] + 1.8769e-05 prot_Q9ULV0 [extracellular] => acetyl-CoA [peroxisome] + hexanoyl-CoA [peroxisome]
   Genes: ACAA1 and MYO5B

53. (arm) (arm_HMR_3098)
   hexanoyl-CoA + O2 => pmet_HMR_3098  (peroxisome)
   Genes: ACOX3 or ACOX1

54. (No1) (HMR_3098No1)
   0.0031211 prot_O15254 [extracellular] + pmet_HMR_3098 [peroxisome] => (2E)-hexenoyl-CoA [peroxisome] + H2O2 [peroxisome]
   Genes: ACOX3

55. (No1) (HMR_3099No1)
   (2E)-hexenoyl-CoA [peroxisome] + H2O [peroxisome] + 1.5288e-07 prot_P40939 [extracellular] + 1.5288e-07 prot_Q08426 [extracellular] + 1.5288e-07 prot_O75521 [extracellular] + 1.5288e-07 prot_P42126 [extracellular] => (S)-hydroxyhexanoyl-CoA [peroxisome]
   Genes: HADHA and EHHADH and ECI1 and ECI2

56. (No1) (HMR_3100No1)
   (S)-hydroxyhexanoyl-CoA [peroxisome] + NAD+ [peroxisome] + 1.5288e-07 prot_Q08426 [extracellular] + 1.5288e-07 prot_P09110 [extracellular] + 1.5288e-07 prot_P51659 [extracellular] => 3-oxohexanoyl-CoA [peroxisome] + H+ [peroxisome] + NADH [peroxisome]
   Genes: ACAA1 and EHHADH and HSD17B4

57. (No1) (HMR_3101No1)
   3-oxohexanoyl-CoA [peroxisome] + CoA [peroxisome] + 1.8769e-05 prot_P09110 [extracellular] + 1.8769e-05 prot_Q9ULV0 [extracellular] => acetyl-CoA [peroxisome] + butyryl-CoA [peroxisome]
   Genes: ACAA1 and MYO5B

58. (arm) (arm_HMR_3102)
   butyryl-CoA + O2 => pmet_HMR_3102  (peroxisome)
   Genes: ACOX3 or ACOX1

59. (No1) (HMR_3102No1)
   0.0012346 prot_O15254 [extracellular] + pmet_HMR_3102 [peroxisome] => crotonyl-CoA [peroxisome] + H2O2 [peroxisome]
   Genes: ACOX3

60. (No1) (HMR_3103No1)
   crotonyl-CoA [peroxisome] + H2O [peroxisome] + 4.9017e-08 prot_P40939 [extracellular] + 4.9017e-08 prot_Q08426 [extracellular] + 4.9017e-08 prot_O75521 [extracellular] + 4.9017e-08 prot_P42126 [extracellular] => (S)-3-hydroxybutyryl-CoA [peroxisome]
   Genes: HADHA and EHHADH and ECI1 and ECI2

61. (No1) (HMR_3104No1)
   (S)-3-hydroxybutyryl-CoA [peroxisome] + NAD+ [peroxisome] + 1.5288e-07 prot_Q08426 [extracellular] + 1.5288e-07 prot_P09110 [extracellular] + 1.5288e-07 prot_P51659 [extracellular] => acetoacetyl-CoA [peroxisome] + H+ [peroxisome] + NADH [peroxisome]
   Genes: ACAA1 and EHHADH and HSD17B4

62. (No2) (HMR_3102No2)
   0.0012346 prot_Q15067 [extracellular] + pmet_HMR_3102 [peroxisome] => crotonyl-CoA [peroxisome] + H2O2 [peroxisome]
   Genes: ACOX1

63. (No2) (HMR_3098No2)
   0.0031211 prot_Q15067 [extracellular] + pmet_HMR_3098 [peroxisome] => (2E)-hexenoyl-CoA [peroxisome] + H2O2 [peroxisome]
   Genes: ACOX1

64. (No2) (HMR_3094No2)
   8.0051e-05 prot_Q15067 [extracellular] + pmet_HMR_3094 [peroxisome] => (2E)-octenoyl-CoA [peroxisome] + H2O2 [peroxisome]
   Genes: ACOX1

65. (No2) (HMR_3090No2)
   0.00018155 prot_Q15067 [extracellular] + pmet_HMR_3090 [peroxisome] => (2E)-decenoyl-CoA [peroxisome] + H2O2 [peroxisome]
   Genes: ACOX1

66. (No2) (HMR_3086No2)
   12.8601 prot_Q15067 [extracellular] + pmet_HMR_3086 [peroxisome] => (2E)-dodecenoyl-CoA [peroxisome] + H2O2 [peroxisome]
   Genes: ACOX1

67. (No2) (HMR_3082No2)
   12.8601 prot_Q15067 [extracellular] + pmet_HMR_3082 [peroxisome] => (2E)-tetradecenoyl-CoA [peroxisome] + H2O2 [peroxisome]
   Genes: ACOX1

68. (No2) (HMR_3078No2)
   3.5613e-06 prot_Q15067 [extracellular] + pmet_HMR_3078 [peroxisome] => (2E)-hexadecenoyl-CoA [peroxisome] + H2O2 [peroxisome]
   Genes: ACOX1

69. (No2) (HMR_3074No2)
   12.8601 prot_Q15067 [extracellular] + pmet_HMR_3074 [peroxisome] => (2E)-octadecenoyl-CoA [peroxisome] + H2O2 [peroxisome]
   Genes: ACOX1

70. (No2) (HMR_3070No2)
   12.8601 prot_Q15067 [extracellular] + pmet_HMR_3070 [peroxisome] => (2E)-eicosenoyl-CoA [peroxisome] + H2O2 [peroxisome]
   Genes: ACOX1

71. (No2) (HMR_3066No2)
   12.8601 prot_Q15067 [extracellular] + pmet_HMR_3066 [peroxisome] => (2E)-docosenoyl-CoA [peroxisome] + H2O2 [peroxisome]
   Genes: ACOX1

72. (No2) (HMR_3062No2)
   12.8601 prot_Q15067 [extracellular] + pmet_HMR_3062 [peroxisome] => (2E)-tetracosenoyl-CoA [peroxisome] + H2O2 [peroxisome]
   Genes: ACOX1

73. (No2) (HMR_3057No2)
   12.8601 prot_Q15067 [extracellular] + pmet_HMR_3057 [peroxisome] => (2E)-hexacosenoyl-CoA [peroxisome] + H2O2 [peroxisome]
   Genes: ACOX1

Genes: ACOX3, ACOX1, HADHA, EHHADH, ECI1, ECI2, ACAA1, HSD17B4, MYO5B